filtered-Reactions.tbl (DriesClose/Validation-PaRMMoSaHN): methylaspartate cycle
Organism: an organism or community that the file does not name
14 reactions and 2 genes.

1. citrate hydroxymutase (rxn00973_c0), EC 4.2.1.3, 4.2.1.4
   Citrate <-> Isocitrate  (cytosol)
   Genes: KDHFCO_03380
   KEGG R01324; MetaNetX MNXR95384

2. Isocitrate:NADP+ oxidoreductase (decarboxylating) (rxn00198_c0), EC 1.1.1.42
   NADP + Isocitrate -> CO2 + 2-Oxoglutarate + NADPH  (cytosol)
   Genes: KDHFCO_03385
   KEGG R00267; MetaNetX MNXR100781

3. Isocitrate:NADP+ oxidoreductase (decarboxylating) (rxn01387_c0), EC 1.1.1.42
   NADP + Isocitrate <-> H+ + NADPH + Oxalosuccinate  (cytosol)
   Genes: KDHFCO_03385
   KEGG R01899; MetaNetX MNXR105340

4. oxalosuccinate carboxy-lyase (2-oxoglutarate-forming) (rxn00199_c0), EC 1.1.1.42
   H+ + Oxalosuccinate -> CO2 + 2-Oxoglutarate  (cytosol)
   Genes: KDHFCO_03385
   KEGG R00268; MetaNetX MNXR105305

5. Isocitrate:NADP+ oxidoreductase (rxn15278_c0), EC 1.1.1.42
   NADP + D-threo-Isocitric acid <-> H+ + NADPH + Oxalosuccinate  (cytosol)
   Genes: KDHFCO_03385

6. Isocitrate:NADP+ oxidoreductase (rxn15279_c0), EC 1.1.1.42
   NADP + D-erythro-Isocitric acid <-> H+ + NADPH + Oxalosuccinate  (cytosol)
   Genes: KDHFCO_03385

7. isocitrate hydro-lyase (cis-aconitate-forming) (rxn01388_c0), EC 4.2.1.3, 4.2.1.4
   Isocitrate <-> H2O + cis-Aconitate  (cytosol)
   Genes: KDHFCO_03380
   KEGG R01900; MetaNetX MNXR95387

8. citrate hydro-lyase (cis-aconitate-forming) (rxn00974_c0), EC 4.2.1.3, 4.2.1.4
   Citrate <-> H2O + cis-Aconitate  (cytosol)
   Genes: KDHFCO_03380
   KEGG R01325; MetaNetX MNXR95386

9. isocitrate hydro-lyase (cis-aconitate-forming) (rxn15280_c0), EC 4.2.1.3, 4.2.1.4
   D-threo-Isocitric acid <-> H2O + cis-Aconitate  (cytosol)
   Genes: KDHFCO_03380

10. isocitrate hydro-lyase (cis-aconitate-forming) (rxn15281_c0), EC 4.2.1.3, 4.2.1.4
   D-erythro-Isocitric acid <-> H2O + cis-Aconitate  (cytosol)
   Genes: KDHFCO_03380

11. citrate hydroxymutase (rxn15171_c0), EC 4.2.1.3, 4.2.1.4
   Citrate <-> D-threo-Isocitric acid  (cytosol)
   Genes: KDHFCO_03380

12. Isocitrate:NADP+ oxidoreductase (decarboxylating) (rxn15022_c0), EC 1.1.1.42
   NADP + D-threo-Isocitric acid -> CO2 + 2-Oxoglutarate + NADPH  (cytosol)
   Genes: KDHFCO_03385

13. citrate hydroxymutase (rxn15172_c0), EC 4.2.1.3, 4.2.1.4
   Citrate <-> D-erythro-Isocitric acid  (cytosol)
   Genes: KDHFCO_03380

14. Isocitrate:NADP+ oxidoreductase (decarboxylating) (rxn15023_c0), EC 1.1.1.42
   NADP + D-erythro-Isocitric acid -> CO2 + 2-Oxoglutarate + NADPH  (cytosol)
   Genes: KDHFCO_03385

Genes: KDHFCO_03385, KDHFCO_03380